A KEGG organism pathway
Organism: Streptococcus suis TL13 (serotype 16) (Prokaryotes > Bacteria > Bacilli > Streptococcus)
Projected from a reference pathway through KEGG orthologs, so not all of it need apply to this organism.

Genes:
TL13_1848: 5-formyltetrahydrofolate cyclo-ligase [K01934; EC 6.3.3.2]
dyr (TL13_0981): Dihydrofolate reductase [K00287; EC 1.5.1.3]
glyA (TL13_0968): Serine hydroxymethyltransferase [K00600; EC 2.1.2.1]
thyA (TL13_0982): Thymidylate synthase [K00560; EC 2.1.1.45]
mmuM (TL13_1827): Homocysteine S-methyltransferase [K00547; EC 2.1.1.10]

The pathway described above: Folate transport and metabolism - Streptococcus suis TL13 (serotype 16)
KEGG pathway ssut04981
Class: Organismal Systems > Digestive system
